# Methane metabolism - Gardnerella vaginalis 409-05
KEGG pathway gva00680
Organism: Gardnerella vaginalis 409-05 (Prokaryotes > Bacteria > Actinomycetota > Gardnerella)
Projected from a reference pathway through KEGG orthologs, so not all of it need apply to this organism.
Only part of this genome's gene assignments is listed here.
Class: Metabolism > Energy metabolism

Reactions:
2-Phospho-D-glycerate <=> Phosphoenolpyruvate. 2-Phospho-D-glycerate <=> Phosphoenolpyruvate + H2O (R00658, EC 4.2.1.11). Catalysed by enolase 1/2/3: eno (HMPREF0424_0662).
Phosphoenolpyruvate => Oxaloacetate. Orthophosphate + Oxaloacetate <=> H2O + Phosphoenolpyruvate + CO2 (R00345, EC 4.1.1.31). Catalysed by phosphoenolpyruvate carboxylase: ppc (HMPREF0424_0018).
Acetate <=> Acetyl phosphate. ATP + Acetate <=> ADP + Acetyl phosphate (R00315, EC 2.7.2.1). Catalysed by acetate kinase: ackA (HMPREF0424_0623).
Acetyl phosphate <=> Acetyl-CoA. Acetyl-CoA + Orthophosphate <=> CoA + Acetyl phosphate (R00230, EC 2.3.1.8). Catalysed by phosphate acetyltransferase: pta (HMPREF0424_0624).
Glycerone phosphate <=> D-Fructose 1,6-bisphosphate. D-Fructose 1,6-bisphosphate <=> Glycerone phosphate + D-Glyceraldehyde 3-phosphate (R01068, EC 4.1.2.13). Catalysed by fructose-bisphosphate aldolase, class II: fbaA (HMPREF0424_0114).
O-Phospho-L-serine => L-Serine. O-Phospho-L-serine + H2O <=> L-Serine + Orthophosphate (R00582, EC 3.1.3.3). Catalysed by phosphoserine phosphatase: serB (HMPREF0424_0898).
2-Phospho-D-glycerate <=> 3-Phospho-D-glycerate (R01518, EC 5.4.2.11). Catalysed by 2,3-bisphosphoglycerate-dependent phosphoglycerate mutase: HMPREF0424_0394.
